Lipopolysaccharide biosynthesis - Klebsiella sp. LTGPAF-6F
KEGG pathway kll00540
Organism: Klebsiella sp. LTGPAF-6F (Prokaryotes > Bacteria > Enterobacteria > Klebsiella)
Projected from a reference pathway through KEGG orthologs, so not all of it need apply to this organism.
Class: Metabolism > Glycan biosynthesis and metabolism

[KDO2-lipid A biosynthesis, Raetz pathway, LpxL-LpxM type (module M00060, complete in this genome)]
1. UDP-N-acetyl-alpha-D-glucosamine => UDP-3-O-(3-hydroxytetradecanoyl)-N-acetylglucosamine. (3R)-3-Hydroxytetradecanoyl-[acyl-carrier protein] + UDP-N-acetyl-alpha-D-glucosamine <=> Acyl-carrier protein + UDP-3-O-(3-hydroxytetradecanoyl)-N-acetylglucosamine (R04567, EC 2.3.1.129). Catalysed by UDP-N-acetylglucosamine acyltransferase: BJF97_05780.
2. UDP-3-O-(3-hydroxytetradecanoyl)-N-acetylglucosamine => UDP-3-O-(3-hydroxytetradecanoyl)-D-glucosamine. UDP-3-O-(3-hydroxytetradecanoyl)-N-acetylglucosamine + H2O <=> UDP-3-O-(3-hydroxytetradecanoyl)-D-glucosamine + Acetate (R04587, EC 3.5.1.108). Catalysed by UDP-3-O-[3-hydroxymyristoyl] N-acetylglucosamine deacetylase: BJF97_05230.
3. UDP-3-O-(3-hydroxytetradecanoyl)-D-glucosamine => UDP-2,3-bis(3-hydroxytetradecanoyl)glucosamine. UDP-3-O-(3-hydroxytetradecanoyl)-D-glucosamine + (3R)-3-Hydroxytetradecanoyl-[acyl-carrier protein] <=> UDP-2,3-bis(3-hydroxytetradecanoyl)glucosamine + Acyl-carrier protein (R04550, EC 2.3.1.191). Catalysed by UDP-3-O-[3-hydroxymyristoyl] glucosamine N-acyltransferase: BJF97_05770.
4. UDP-2,3-bis(3-hydroxytetradecanoyl)glucosamine => Lipid X. UDP-2,3-bis(3-hydroxytetradecanoyl)glucosamine + H2O <=> UMP + Lipid X (R04549, EC 3.6.1.54). Catalysed by UDP-2,3-diacylglucosamine hydrolase: BJF97_07505.
5. UDP-2,3-bis(3-hydroxytetradecanoyl)glucosamine + Lipid X => Lipid A disaccharide. UDP-2,3-bis(3-hydroxytetradecanoyl)glucosamine + Lipid X <=> UDP + Lipid A disaccharide (R04606, EC 2.4.1.182). Catalysed by lipid-A-disaccharide synthase: BJF97_05785.
6. Lipid A disaccharide => 2,3,2'3'-Tetrakis(3-hydroxytetradecanoyl)-D-glucosaminyl-1,6-beta-D-glucosamine 1,4'-bisphosphate. ATP + Lipid A disaccharide <=> ADP + 2,3,2'3'-Tetrakis(3-hydroxytetradecanoyl)-D-glucosaminyl-1,6-beta-D-glucosamine 1,4'-bisphosphate (R04657, EC 2.7.1.130). Catalysed by tetraacyldisaccharide 4'-kinase: BJF97_10360.
7. 2,3,2'3'-Tetrakis(3-hydroxytetradecanoyl)-D-glucosaminyl-1,6-beta-D-glucosamine 1,4'-bisphosphate => 3-Deoxy-D-manno-octulosonyl-lipid IV(A). 2,3,2'3'-Tetrakis(3-hydroxytetradecanoyl)-D-glucosaminyl-1,6-beta-D-glucosamine 1,4'-bisphosphate + CMP-3-deoxy-D-manno-octulosonate <=> 3-Deoxy-D-manno-octulosonyl-lipid IV(A) + CMP (R04658, EC 2.4.99.12). Catalysed by 3-deoxy-D-manno-octulosonic-acid transferase: BJF97_28080.
8. 3-Deoxy-D-manno-octulosonyl-lipid IV(A) => KDO2-lipid IVA. 3-Deoxy-D-manno-octulosonyl-lipid IV(A) + CMP-3-deoxy-D-manno-octulosonate <=> KDO2-lipid IVA + CMP (R05074, EC 2.4.99.13). Catalysed by 3-deoxy-D-manno-octulosonic-acid transferase: BJF97_28080.
9. KDO2-lipid IVA => Lauroyl-KDO2-lipid IV(A). Dodecanoyl-[acyl-carrier protein] + KDO2-lipid IVA <=> Lauroyl-KDO2-lipid IV(A) + Acyl-carrier protein (R05146, EC 2.3.1.241). Catalysed by Kdo2-lipid IVA lauroyltransferase/acyltransferase: BJF97_11455.
10. Lauroyl-KDO2-lipid IV(A) => KDO2-lipid A. Tetradecanoyl-[acp] + Lauroyl-KDO2-lipid IV(A) <=> KDO2-lipid A + Acyl-carrier protein (R05075, EC 2.3.1.243). Catalysed by lauroyl-Kdo2-lipid IVA myristoyltransferase: BJF97_18075.

[Further reactions]
* 1-Dephospho-KDO2-lipid A => 1-PEtN-KDO2-lipid A. Phosphatidylethanolamine + 1-Dephospho-KDO2-lipid A <=> Diacylglycerol + 1-PEtN-KDO2-lipid A (R12202, EC 2.7.8.43). Catalysed by lipid A ethanolaminephosphotransferase: BJF97_09355.
* Undecaprenyl phosphate alpha-L-Ara4N + 2,3,2'3'-Tetrakis(3-hydroxytetradecanoyl)-D-glucosaminyl-1,6-beta-D-glucosamine 1,4'-bisphosphate => Lipid IIA. Undecaprenyl phosphate alpha-L-Ara4N + 2,3,2'3'-Tetrakis(3-hydroxytetradecanoyl)-D-glucosaminyl-1,6-beta-D-glucosamine 1,4'-bisphosphate <=> Lipid IIA + di-trans,poly-cis-Undecaprenyl phosphate (R09773, EC 2.4.2.43). Catalysed by 4-amino-4-deoxy-L-arabinose transferase: BJF97_27250.
* Lipid IIA => Lipid IIB. Palmitoylphosphatidylcholine + Lipid IIA <=> 2-Acyl-sn-glycero-3-phosphocholine + Lipid IIB (R12206, EC 2.3.1.251). Catalysed by lipid IVA palmitoyltransferase: BJF97_08490, BJF97_18710.
* 2,3,2'3'-Tetrakis(3-hydroxytetradecanoyl)-D-glucosaminyl-1,6-beta-D-glucosamine 1,4'-bisphosphate => Lipid IVB. Palmitoylphosphatidylcholine + 2,3,2'3'-Tetrakis(3-hydroxytetradecanoyl)-D-glucosaminyl-1,6-beta-D-glucosamine 1,4'-bisphosphate <=> 2-Acyl-sn-glycero-3-phosphocholine + Lipid IVB (R12187, EC 2.3.1.251). Catalysed by lipid IVA palmitoyltransferase: BJF97_08490, BJF97_18710.
* Undecaprenyl phosphate alpha-L-Ara4N + Lipid IVB => Lipid IIB. Undecaprenyl phosphate alpha-L-Ara4N + Lipid IVB <=> Lipid IIB + di-trans,poly-cis-Undecaprenyl phosphate (R12207, EC 2.4.2.43). Catalysed by 4-amino-4-deoxy-L-arabinose transferase: BJF97_27250.
* Deacyl-lipid IVA => Deacyl-lipid IVB. Palmitoylphosphatidylcholine + Deacyl-lipid IVA <=> 2-Acyl-sn-glycero-3-phosphocholine + Deacyl-lipid IVB (R12200, EC 2.3.1.251). Catalysed by lipid IVA palmitoyltransferase: BJF97_08490, BJF97_18710.
* KDO2-lipid IVA => (9Z)-Hexadec-9-enoyl-KDO2-lipid IV(A). Hexadecenoyl-[acyl-carrier protein] + KDO2-lipid IVA <=> (9Z)-Hexadec-9-enoyl-KDO2-lipid IV(A) + Acyl-carrier protein (R10906, EC 2.3.1.242). Catalysed by KDO2-lipid IV(A) palmitoleoyltransferase: BJF97_12270.
* (9Z)-Hexadec-9-enoyl-KDO2-lipid IV(A) => Palmitoleoyl-myristoyl-KDO2-lipid A. Tetradecanoyl-[acp] + (9Z)-Hexadec-9-enoyl-KDO2-lipid IV(A) <=> Palmitoleoyl-myristoyl-KDO2-lipid A + Acyl-carrier protein (R12197, EC 2.3.1.243). Catalysed by lauroyl-Kdo2-lipid IVA myristoyltransferase: BJF97_18075.
* Undecaprenyl phosphate alpha-L-Ara4N + KDO2-lipid A => alpha-Kdo-(2->4)-alpha-Kdo-(2->6)-[4-P-L-Ara4N]-lipid A. KDO2-lipid A + Undecaprenyl phosphate alpha-L-Ara4N <=> alpha-Kdo-(2->4)-alpha-Kdo-(2->6)-[4-P-L-Ara4N]-lipid A + di-trans,poly-cis-Undecaprenyl phosphate (R09781, EC 2.4.2.43). Catalysed by 4-amino-4-deoxy-L-arabinose transferase: BJF97_27250.
* KDO2-lipid A => KDO2-lipid A 1-diphosphate. di-trans,poly-cis-Undecaprenyl diphosphate + KDO2-lipid A <=> di-trans,poly-cis-Undecaprenyl phosphate + KDO2-lipid A 1-diphosphate (R11186, EC 2.7.4.29). Catalysed by Kdo2-lipid A phosphotransferase: BJF97_20030.
* KDO2-lipid A => PEtN-KDO2-lipid A. Phosphatidylethanolamine + KDO2-lipid A <=> 1,2-Diacyl-sn-glycerol + PEtN-KDO2-lipid A (R11204, EC 2.7.8.42). Catalysed by KDO II ethanolaminephosphotransferase: BJF97_27670.
* KDO2-lipid A => KDO2-lipid A 1-(2-aminoethyl diphosphate). Phosphatidylethanolamine + KDO2-lipid A <=> Diacylglycerol + KDO2-lipid A 1-(2-aminoethyl diphosphate) (R11555, EC 2.7.8.43). Catalysed by lipid A ethanolaminephosphotransferase: BJF97_09355.
* KDO2-lipid A 1-(2-aminoethyl diphosphate) => KDO2-lipid A 1,4'-bis(2-aminoethyl diphosphate). Phosphatidylethanolamine + KDO2-lipid A 1-(2-aminoethyl diphosphate) <=> Diacylglycerol + KDO2-lipid A 1,4'-bis(2-aminoethyl diphosphate) (R11557, EC 2.7.8.43). Catalysed by lipid A ethanolaminephosphotransferase: BJF97_09355.
* KDO2-lipid A => C16-KDO2-lipid A. Palmitoylphosphatidylcholine + KDO2-lipid A <=> 2-Acyl-sn-glycero-3-phosphocholine + C16-KDO2-lipid A (R12211, EC 2.3.1.251). Catalysed by lipid IVA palmitoyltransferase: BJF97_08490, BJF97_18710.
* Octadecanoyl-[acyl-carrier protein] + H. pylori KDO2-lipid IVA <=> Stearoyl-KDO2-lipid IVA + Acyl-carrier protein (R12193, EC 2.3.1.-). Catalysed by Kdo2-lipid IVA lauroyltransferase/acyltransferase: BJF97_11455.
* 3-Deoxy-D-manno-octulosonyl-lipid IV(A) + CMP-3-deoxy-D-manno-octulosonate <=> Di[3-deoxy-D-manno-octulosonyl]-lipid IV(A) + CMP (R06285, EC 2.4.99.13). Catalysed by 3-deoxy-D-manno-octulosonic-acid transferase: BJF97_28080.

[Other genes on the map]
* BJF97_28035: lipopolysaccharide heptosyltransferase 1 [K02841; EC 2.4.99.23]
* BJF97_28030: ADP-heptose--LPS heptosyltransferase [K02843; EC 2.4.99.24]
* BJF97_28060: putative lipopolysaccharide heptosyltransferase III [K02849; EC 2.4.99.25]
* BJF97_28075: glycosyltransferase [K19354; EC 2.4.1.-]
* BJF97_28065: glycosyl transferase family 1 [K02844; EC 2.4.1.-]

[Modules complete in this genome]
* KDO2-lipid A biosynthesis, Raetz pathway, LpxL-LpxM type (M00060)
